One subsystem of Pseudomonas putida KT2440 merged with RP_model_1_4 (brsynth/rptools), a genome-scale metabolic model of Pseudomonas putida KT2440: 5 reactions and 4 genes.

reaction | equation | compartment | EC | gene rule | PMID
RA50435 | H(+) + 5-amino-6-(5-phospho-D-ribosylamino)uracil + NADPH => 5-amino-6-(5-phospho-D-ribitylamino)uracil + NADP(+) | cytoplasm | 1.1.1.193 | Q88QH9_PSEPK | -
R304892D8 | 5-amino-6-(5-phospho-D-ribitylamino)uracil + H2O => 5-amino-6-(D-ribitylamino)uracil + phosphate | cytoplasm | 3.1.3.-, 3.1.3.104 | ACEK_PSEPK | -
RAFD42FFA | H(+) + 2 6,7-dimethyl-8-(1-D-ribityl)lumazine => riboflavin + 5-amino-6-(D-ribitylamino)uracil | cytoplasm | 2.5.1.9 | Q88QH8_PSEPK | -
R6828AD40 | riboflavin + ATP => H(+) + FMN + ADP | cytoplasm | 2.7.1.26 | Q88Q93_PSEPK | -
RBB942DF5 | H(+) + FMN + ATP => diphosphate + FAD | cytoplasm | 2.7.7.2 | Q88Q93_PSEPK | -

Subsystem: metacyc:flavin biosynthesis I (bacteria and plants)